Model Exported from COBRA Toolbox (hongzhonglu/yeast_GEM_multi_omics_analysis): Ubiquinone and other terpenoid-quinone biosynthesis
Organism: Saccharomyces cerevisiae S288C
4 reactions and 2 genes.

1. 3-hexaprenyl-4,5-dihydroxybenzoate hydroxylase
   3-hexaprenyl-4-hydroxybenzoic acid + 0.5 oxygen => 3-hexaprenyl-4,5-dihydroxybenzoic acid  (cytoplasm)
   Genes: YAH1 or ARH1

2. 4-hydroxybenzoate formation
   4-hydroxybenzoyl-CoA + H2O => 4-hydroxybenzoate + CoA + H+  (cytoplasm)

3. geranylgeranyltranstransferase
   geranylgeranyl diphosphate + isopentenyl diphosphate => diphosphate + pentaprenyl diphosphate  (cytoplasm)

4. chorismate pyruvate lyase
   chorismate => 4-hydroxybenzoate + pyruvate  (cytoplasm)

Genes: YAH1, ARH1